One subsystem of Path2Models BMID000000141487, a genome-scale metabolic model of Beutenbergia cavernae (strain ATCC BAA-8 / DSM 12333 / NBRC 16432): 2 reactions and 1 gene.
The model assigns no subsystems; reactions are grouped by the KEGG pathway of their KEGG reaction, so a group may be only a fragment of its pathway. Arrows are two-way because the pipeline did not curate directions.

1. farnesyl-diphosphate:farnesyl-diphosphate farnesyltransferase, EC 2.5.1.-, 2.5.1.103, 2.5.1.21, 2.5.1.96
   2 Farnesyl diphosphate <=> diphosphate(3-) + presqualene diphosphate  (intracellular)
   Genes: MetaCyc_GI1Z_3541_MONOMER

2. presqualene-diphosphate diphosphate-lyase (reducing, squalene-forming), EC 1.3.1.-, 1.3.1.96, 2.5.1.21
   H(+) + presqualene diphosphate + NADPH <=> diphosphate(3-) + squalene + NADP(+)  (intracellular)
   Genes: MetaCyc_GI1Z_3541_MONOMER

Subsystem: Steroid biosynthesis